Pentose phosphate pathway - Streptomyces sp. YIM 121038
KEGG pathway styi00030
Organism: Streptomyces sp. YIM 121038 (Prokaryotes > Bacteria > Actinomycetota > Streptomyces)
Genes are placed on KEGG's reference pathway by orthology. The organism may not use every step.
Class: Metabolism > Carbohydrate metabolism

[Pentose phosphate pathway (Pentose phosphate cycle) (module M00004, complete in this genome)]
1) beta-D-Glucose 6-phosphate => D-Glucono-1,5-lactone 6-phosphate. beta-D-Glucose 6-phosphate + NADP+ <=> D-Glucono-1,5-lactone 6-phosphate + NADPH + H+ (R02736, EC 1.1.1.363, 1.1.1.49). Catalysed by glucose-6-phosphate 1-dehydrogenase: zwf1 (C9F11_10830), zwf2 (C9F11_39130). Alternatively: beta-D-Glucose 6-phosphate + NAD+ <=> D-Glucono-1,5-lactone 6-phosphate + NADH + H+ (R10907, EC 1.1.1.363). Catalysed by glucose-6-phosphate 1-dehydrogenase: zwf1, zwf2.
2) D-Glucono-1,5-lactone 6-phosphate => 6-Phospho-D-gluconate. D-Glucono-1,5-lactone 6-phosphate + H2O <=> 6-Phospho-D-gluconate (R02035, EC 3.1.1.31). Catalysed by 6-phosphogluconolactonase: pgl1 (C9F11_10840); 6-phosphogluconolactonase: pgl3 (C9F11_40430), pgl4 (C9F11_40485).
3) 6-Phospho-D-gluconate => D-Ribulose 5-phosphate. 6-Phospho-D-gluconate + NADP+ <=> D-Ribulose 5-phosphate + CO2 + NADPH + H+ (R01528, EC 1.1.1.44). Catalysed by 6-phosphogluconate dehydrogenase: gnd1 (C9F11_20820), gndA (C9F11_34290), gnd2 (C9F11_39145). Alternatively: 6-Phospho-D-gluconate + NAD+ <=> D-Ribulose 5-phosphate + CO2 + NADH + H+ (R10221, EC 1.1.1.343). Catalysed by 6-phosphogluconate dehydrogenase: gnd1, gndA, gnd2.
4) D-Ribulose 5-phosphate <=> D-Xylulose 5-phosphate (R01529, EC 5.1.3.1). Catalysed by ribulose-phosphate 3-epimerase: rpe (C9F11_07695).
5) From the product of step 3: D-Ribulose 5-phosphate <=> D-Ribose 5-phosphate. D-Ribose 5-phosphate <=> D-Ribulose 5-phosphate (R01056, EC 5.3.1.6). Catalysed by ribose 5-phosphate isomerase B: rpiB1 (C9F11_14720), rpiB2 (C9F11_45520).
6) D-Ribose 5-phosphate + D-Xylulose 5-phosphate <=> Sedoheptulose 7-phosphate + D-Glyceraldehyde 3-phosphate. Sedoheptulose 7-phosphate + D-Glyceraldehyde 3-phosphate <=> D-Ribose 5-phosphate + D-Xylulose 5-phosphate (R01641, EC 2.2.1.1). Catalysed by transketolase: tkt1 (C9F11_10820), tkt2 (C9F11_32265), fas2 (C9F11_33485), tkt3 (C9F11_39120).
7) Sedoheptulose 7-phosphate + D-Glyceraldehyde 3-phosphate <=> D-Erythrose 4-phosphate + D-Fructose 6-phosphate (R08575, EC 2.2.1.2). Catalysed by transaldolase: tal1 (C9F11_10825), tal4 (C9F11_39125).
8) D-Erythrose 4-phosphate + D-Xylulose 5-phosphate <=> D-Fructose 6-phosphate + D-Glyceraldehyde 3-phosphate. D-Fructose 6-phosphate + D-Glyceraldehyde 3-phosphate <=> D-Erythrose 4-phosphate + D-Xylulose 5-phosphate (R01067, EC 2.2.1.1). Catalysed by transketolase: tkt1, tkt2, fas2, tkt3.
9) D-Fructose 6-phosphate <=> alpha-D-Glucose 6-phosphate. alpha-D-Glucose 6-phosphate <=> D-Fructose 6-phosphate (R13199, EC 5.3.1.9). Catalysed by glucose-6-phosphate isomerase: pgi1 (C9F11_10845), pgi2 (C9F11_39140).
10) alpha-D-Glucose 6-phosphate <=> beta-D-Glucose 6-phosphate (R02739, EC 5.3.1.9). Catalysed by glucose-6-phosphate isomerase: pgi1, pgi2.

[Formaldehyde assimilation, ribulose monophosphate pathway (module M00345, partly present)]
1) D-Ribulose 5-phosphate + Formaldehyde <=> D-arabino-Hex-3-ulose 6-phosphate. Reaction R05338. No gene is listed for this step.
2) D-arabino-Hex-3-ulose 6-phosphate <=> D-Fructose 6-phosphate. Reaction R05339. No gene is listed for this step.
3) D-Fructose 6-phosphate => D-Fructose 1,6-bisphosphate. ATP + D-Fructose 6-phosphate <=> ADP + D-Fructose 1,6-bisphosphate (R00756, EC 2.7.1.11). Catalysed by ATP-dependent phosphofructokinase / diphosphate-dependent phosphofructokinase: pfp (C9F11_06075), pfkA1 (C9F11_11910), pfkA2 (C9F11_28080).
4) D-Fructose 1,6-bisphosphate <=> D-Glyceraldehyde 3-phosphate. D-Fructose 1,6-bisphosphate <=> Glycerone phosphate + D-Glyceraldehyde 3-phosphate (R01068, EC 4.1.2.13). Catalysed by fructose-bisphosphate aldolase, class II: kbaY (C9F11_18865), fba (C9F11_22325).

[Further reactions]
2-Dehydro-3-deoxy-6-phospho-D-gluconate <=> D-Glyceraldehyde 3-phosphate + Pyruvate (R05605, EC 4.1.2.14). Catalysed by 2-dehydro-3-deoxyphosphogluconate aldolase / (4S)-4-hydroxy-2-oxoglutarate aldolase: eda (C9F11_12905), kdgA (C9F11_13310).
D-Ribose 5-phosphate <=> 5-Phospho-alpha-D-ribose 1-diphosphate. ATP + D-Ribose 5-phosphate <=> AMP + 5-Phospho-alpha-D-ribose 1-diphosphate (R01049, EC 2.7.6.1). Catalysed by ribose-phosphate pyrophosphokinase: prs (C9F11_17265).
2-Dehydro-3-deoxy-D-gluconate => 2-Dehydro-3-deoxy-6-phospho-D-gluconate. ATP + 2-Dehydro-3-deoxy-D-gluconate <=> ADP + 2-Dehydro-3-deoxy-6-phospho-D-gluconate (R01541, EC 2.7.1.45). Catalysed by 2-dehydro-3-deoxygluconokinase: kdgK3 (C9F11_13315), kdgK5 (C9F11_26030).
D-Xylulose 5-phosphate => D-Glyceraldehyde 3-phosphate. D-Xylulose 5-phosphate + Orthophosphate <=> Acetyl phosphate + D-Glyceraldehyde 3-phosphate + H2O (R01621, EC 4.1.2.9). Catalysed by xylulose-5-phosphate/fructose-6-phosphate phosphoketolase: xpkA (C9F11_38975).
D-Fructose 6-phosphate <=> D-Fructose 1,6-bisphosphate. Diphosphate + D-Fructose 6-phosphate <=> Orthophosphate + D-Fructose 1,6-bisphosphate (R00764, EC 2.7.1.90). Catalysed by ATP-dependent phosphofructokinase / diphosphate-dependent phosphofructokinase: pfp, pfkA1, pfkA2.
D-Fructose 1,6-bisphosphate => D-Fructose 6-phosphate. D-Fructose 1,6-bisphosphate + H2O <=> D-Fructose 6-phosphate + Orthophosphate (R00762, EC 3.1.3.11). Catalysed by fructose-1,6-bisphosphatase II: glpX (C9F11_26250).
alpha-D-Glucose 6-phosphate <=> beta-D-Fructose 6-phosphate (R02740, EC 5.3.1.9). Catalysed by glucose-6-phosphate isomerase: pgi1, pgi2.
D-Gluconic acid => 6-Phospho-D-gluconate. ATP + D-Gluconic acid <=> ADP + 6-Phospho-D-gluconate (R01737, EC 2.7.1.12). Catalysed by gluconokinase: gntK (C9F11_09060).
D-Ribose <=> D-Ribose 5-phosphate. ATP + D-Ribose <=> ADP + D-Ribose 5-phosphate (R01051, EC 2.7.1.15). Catalysed by ribokinase: rbsK1 (C9F11_11450), rbsK2 (C9F11_15245).
2-Deoxy-D-ribose 5-phosphate <=> D-Glyceraldehyde 3-phosphate. 2-Deoxy-D-ribose 5-phosphate <=> D-Glyceraldehyde 3-phosphate + Acetaldehyde (R01066, EC 4.1.2.4). Catalysed by deoxyribose-phosphate aldolase: deoC (C9F11_25730).
Deoxyribose <=> 2-Deoxy-D-ribose 5-phosphate. 2-Deoxy-D-ribose 5-phosphate + ADP <=> Deoxyribose + ATP (R02750, EC 2.7.1.15). Catalysed by ribokinase: rbsK1, rbsK2.

[Modules complete in this genome]
Pentose phosphate pathway (Pentose phosphate cycle) (M00004)
PRPP biosynthesis, ribose-5P => PRPP (M00005)
Pentose phosphate pathway, oxidative phase, glucose-6P => ribulose-5P (M00006)
Pentose phosphate pathway, non-oxidative phase, fructose-6P => ribose-5P (M00007)
